Cardiolipin Biosynthesis CL(10:0/18:0/18:0/18:1(9Z)) (PW005617)

Organism: Saccharomyces cerevisiae S288C
Source: YMDB

Reactions of these enzymes among the pathway's metabolites:
1. PA(10:0/18:0) + Hydrogen Ion + Cytidine triphosphate => Pyrophosphate + CDP-DG(10:0/18:0); enzyme: Phosphatidate cytidylyltransferase (CDS1), Phosphatidate cytidylyltransferase, mitochondrial (TAM41)
2. CDP-DG(10:0/18:0) + Glycerol 3-phosphate => PGP(16:0/16:0) + Hydrogen Ion + Cytidine monophosphate; enzyme: CDP-diacylglycerol--glycerol-3-phosphate 3-phosphatidyltransferase (PGS1)
3. PGP(16:0/16:0) + water => phosphate + PG(16:0/16:0); enzyme: Phosphatidylglycerophosphatase GEP4, mitochondrial (GEP4)
4. PG(16:0/16:0) + CDP-DG(18:0/18:1(9Z)) => Cytidine monophosphate + Hydrogen Ion + CL(10:0/18:0/18:0/18:1(9Z)); enzyme: Cardiolipin synthase (CRD1)
5. CL(10:0/18:0/18:0/18:1(9Z)) => 1-MLCL(0:0/10:0/18:0/18:0); enzyme: Cld1p (N1P9W4)
6. 2-MLCL(10:0/18:0/18:0/0:0) => CL(10:0/18:0/18:0/18:1(9Z)); enzyme: Taz1p (N1NWI7)

Proteins:
Probable 1-acyl-sn-glycerol-3-phosphate acyltransferase (SLC1, YDL052C, P33333); Glycerol-3-phosphate O-acyltransferase 1 (GPT1, YBL011W, P32784); Glycerol-3-phosphate O-acyltransferase 2 (GPT2, YKR067W, P36148); Lysophospholipid acyltransferase (ALE1, YOR175C, Q08548); CDP-diacylglycerol--glycerol-3-phosphate 3-phosphatidyltransferase (PGS1, YCL004W, P25578); Phosphatidate cytidylyltransferase (CDS1, YBR029C, P38221); Cardiolipin synthase (CRD1, YDL142C, Q07560); Lipase 5 (TGL5, YOR081C, Q12043); Lipase 4 (TGL4, YKR089C, P36165); Phosphatidylglycerophosphatase GEP4, mitochondrial (GEP4, YHR100C, P38812); Taz1p (N1NWI7); Cld1p (N1P9W4); Mitochondrial distribution and morphology protein 35 (MDM35, YKL053C-A, O60200); Mitochondrial distribution and morphology protein 10 (MDM10, YAL010C, P18409); Maintenance of mitochondrial morphology protein 1 (MMM1, YLL006W, P41800); Mitochondrial distribution and morphology protein 34 (MDM34, YGL219C, P53083); Phosphatidate cytidylyltransferase, mitochondrial (TAM41, YGR046W, P53230); Protein UPS1, mitochondrial (UPS1, YLR193C, Q05776); Lysophosphatidic acid:oleoyl-CoA acyltransferase 1 (LOA1, YPR139C, Q06508); Mitochondrial distribution and morphology protein 12 (MDM12, YOL009C, Q92328)

Metabolites:
Coenzyme A; Glycerol 3-phosphate; Pyrophosphate; LPA(16:0/0:0); Cytidine triphosphate; Palmityl-CoA; Dihydroxyacetone phosphate; Cytidine monophosphate; NADPH; NADP; hexadec-2-enoyl-CoA; palmitoyl-CoA; hydron; water; phosphate; PA(16:0/16:1(9Z)); CL(10:0/18:0/18:0/18:1(9Z)); 1-MLCL(0:0/10:0/18:0/18:0); 2-MLCL(10:0/18:0/18:0/0:0); CDP-DG(10:0/18:0); CDP-DG(18:0/18:1(9Z)); PA(10:0/18:0); PGP(16:0/16:0); PG(16:0/16:0); Glycerone phosphate